folate transformations I in an organism or community that the file does not name
Subsystem of filtered-Reactions.tbl (DriesClose/Validation-PaRMMoSaHN), a genome-scale metabolic model of an organism or community that the file does not name. It holds 9 reactions and 5 genes.

reaction | equation | compartment | EC | gene rule | PMID
rxn00907_c0: 5,10-methylenetetrahydrofolate:NADP+ oxidoreductase | NADP + 5-10-Methylenetetrahydrofolate <-> NADPH + 5-10-Methenyltetrahydrofolate | cytosol | 1.5.1.5 | HFBJIN_08775 | -
rxn01211_c0: 5,10-Methenyltetrahydrofolate 5-hydrolase(decyclizing) | H2O + 5-10-Methenyltetrahydrofolate <-> H+ + 10-Formyltetrahydrofolate | cytosol | 3.5.4.9 | HFBJIN_08775 | -
rxn00910_c0: 5-methyltetrahydrofolate:NADP+ oxidoreductase | H+ + NADPH + 5-10-Methylenetetrahydrofolate -> NADP + 5-Methyltetrahydrofolate | cytosol | 1.5.1.20, 1.1.1.171 | HFBJIN_09445 | -
rxn00693_c0: 5-Methyltetrahydrofolate:L-homocysteine S-methyltransferase | Homocysteine + 5-Methyltetrahydrofolate -> L-Methionine + Tetrahydrofolate | cytosol | 2.1.1.13 | HFBJIN_16100 | -
rxn00690_c0: Formate:tetrahydrofolate ligase (ADP-forming) | ATP + Formate + Tetrahydrofolate -> Phosphate + ADP + 10-Formyltetrahydrofolate | cytosol | 6.3.4.3 | HFBJIN_00610 | -
rxn00692_c0: 5,10-Methylenetetrahydrofolate:glycine hydroxymethyltransferase | H2O + Glycine + 5-10-Methylenetetrahydrofolate <-> L-Serine + Tetrahydrofolate | cytosol | 2.1.2.1 | HFBJIN_09645 | -
rxn15964_c0: 5,10-methylenetetrahydromethanopterin:glycine hydroxymethyltransferase | L-Serine + H4MPT -> H2O + Glycine + 5,10-Methylenetetrahydromethanopterin | cytosol | 2.1.2.1 | HFBJIN_09645 | - Closed in the default model.
rxn04954_c0: 5-methyltetrahydrofolate:NAD+ oxidoreductase | H+ + NADH + 5-10-Methylenetetrahydrofolate -> NAD + 5-Methyltetrahydrofolate | cytosol | 1.5.1.20, 1.1.1.171 | HFBJIN_09445 | -
rxn16206_c0: 5-methyltetrahydropteroyltri-L-glutamate:L-selenohomocysteine Se-methyltransferase | Selenohomocysteine + 5-Methyltetrahydropteroyltri-L-glutamate <-> Selenomethionine + Tetrahydropteroyltri-L-glutamate | cytosol | 2.1.1.13 | HFBJIN_16100 | -

Genes: HFBJIN_00610, HFBJIN_09645, HFBJIN_16100, HFBJIN_08775, HFBJIN_09445